blankName (saracardoso/Metabolic_Models): Valine, leucine, and isoleucine metabolism
Organism: Homo sapiens
52 reactions and 48 genes.

reaction | equation | compartment | EC | gene rule | PMID
MAR03747 | AKG + valine -> 3-methyl-2-oxobutyrate + glutamate | cytosol | 2.6.1.42 | BCAT1 | -
Formation of 2-Hydroxy-Isovalerate | 3-methyl-2-oxobutyrate + H+ + NADH <-> NAD+ + 2-Hydroxy-Isovalerate | cytosol | 1.1.1.27 | (LDHB and LDHA) or LDHB or LDHA or UEVLD or LDHC or LDHAL6A or LDHAL6B | 1429566
MAR03777 | AKG + isoleucine -> 2-oxo-3-methylvalerate + glutamate | cytosol | 2.6.1.42 | BCAT1 | -
Formation of 2-Hydroxy-3-Methyl-Valerate | 2-oxo-3-methylvalerate + H+ + NADH <-> NAD+ + 2-Hydroxy-3-Methyl-Valerate | cytosol | 1.1.1.27 | (LDHB and LDHA) or LDHB or LDHA or UEVLD or LDHC or LDHAL6A or LDHAL6B | 1429566
MAR04797 | 2-methyl-3-oxopropanoate + H2O + NAD+ -> 2 H+ + methylmalonate + NADH | cytosol | 1.2.1.3 | ALDH3A2 or ALDH2 or ALDH1B1 or ALDH9A1 or ALDH7A1 | 10947204, 10989432, 1527093, 16683190, 8120000, 8155713, 8634152, 9787093 Closed in the default model.
MAR06923 | AKG + leucine -> 4-methyl-2-oxopentanoate + glutamate | cytosol | 2.6.1.42, 2.6.1.6 | BCAT1 | -
MAR06924 | 4-methyl-2-oxopentanoate + O2 -> beta-hydroxy-beta-methylbutyrate + CO2 | cytosol | 1.13.11.- | ALOXE3 or ALOX12B or IDO2 | 11027593, 11027593, 11027593, 11027593
MAR03769 | 3-methylcrotonyl-CoA + ubiquinol -> isovaleryl-CoA + ubiquinone | mitochondria | 1.3.8.4 | IVD | 3597357, 9214289 Closed in the default model.
MAR03773 | 3-methylcrotonyl-CoA + ATP + HCO3- -> 3-methylglutaconyl-CoA + ADP + H+ + Pi | mitochondria | 6.4.1.4 | MCCC1 and MCCC2 | 11401427 Closed in the default model.
MAR03775 | 3-methylglutaconyl-CoA + H2O -> HMG-CoA | mitochondria | 4.2.1.18 | AUH | 3071703 Closed in the default model.
Formation of 3-Methyl-Glutaconate | 3-methylglutaconyl-CoA + H2O -> CoA + H+ + 3-Methyl-Glutaconate | mitochondria | - | - | 7603789 Closed in the default model.
MAR03790 | 2-methyl-3-oxopropanoate + H2O + O2 -> H+ + H2O2 + methylmalonate | cytosol | 1.2.3.1 | AOX1 | 11569919, 16143537 Closed in the default model.
Glycine N-Acyltransferase, Phenylacetate | glycine + phenylacetyl-CoA -> CoA + H+ + Phenylacetylglycine_phacgly | cytosol | 2.3.1.13 | - | - Closed in the default model.
Formation of 3-Hydroxy-3-Methyl-Glutarate | H2O + HMG-CoA -> CoA + H+ + 3-Hydroxy-3-Methyl-Glutarate | cytosol | - | - | 11755680, 20470824
Formation of 3-Methyl-Glutarate | H+ + NADPH + 3-Methyl-Glutaconate -> NADP+ + 3-Methyl-Glutarate | cytosol | - | - | 20882351, 21050883 Closed in the default model.
Formation of 3-Hydroxy-Isovalerate | H2O + 3-Hydroxyisovaleryl Coenzyme A -> CoA + H+ + 3-Hydroxyisovaleric Acid | mitochondria | - | - | 4684367, 7116632 Closed in the default model.
MAR03206 | 2-methylacetoacetyl-CoA + CoA -> acetyl-CoA + propanoyl-CoA | mitochondria | 2.3.1.16 | HADHA and HADHB and ACAA2 | 10064897, 1121274, 15043762, 2575092, 6378901, 7958339 Closed in the default model.
Acetylation of Isoleucine | acetyl-CoA + isoleucine -> CoA + H+ + Acetyl Isoleucine (Chemspider Id: 9964364) | mitochondria | - | - | 24816252 Closed in the default model.
Acetylation of Leucine | acetyl-CoA + leucine -> CoA + H+ + N-Acetylleucine | mitochondria | - | - | 24816252 Closed in the default model.
MAR03208 | ATP + HCO3- + propanoyl-CoA -> ADP + H+ + methylmalonyl-CoA + Pi | mitochondria | 6.4.1.3 | PCCB and PCCA | 2740237, 6765947
MAR03213 | methylmalonyl-CoA -> (R)-methylmalonyl-CoA | mitochondria | 5.1.99.1 | MCEE | 11481338, 2862845, 3071715, 13934211, 11481338
MAR03215 | (R)-methylmalonyl-CoA -> succinyl-CoA | mitochondria | 5.4.99.2 | MMUT | 2453061, 6124211, 9285782
MAR08787 | H+ + methylmalonyl-CoA -> CO2 + propanoyl-CoA | mitochondria | 4.1.1.9 | MLYCD | - Closed in the default model.
MAR03211 | propanoyl-CoA + ubiquinone -> acrylyl-CoA + ubiquinol | mitochondria | 1.3.8.7 | ACADM | 10502673, 3597357, 4062874
MAR03796 | AMP + H+ + propanoyl-CoA -> CoA + propinol adenylate | mitochondria | 6.2.1.1, 6.2.1.17 | ACSS3 or ACSS2 or ACSS1 | 10843999, 1924964, 2009071, 2884217, 7341659 Closed in the default model.
(S)-Methylmalonyl Coenzyme A Hydrolase | H2O + methylmalonyl-CoA <-> CoA + H+ + methylmalonate | mitochondria | 3.1.2.17 | - | 3071714, 6885824
MAR03763 | CoA + H+ + methylmalonate -> (R)-methylmalonyl-CoA + H2O | mitochondria | 3.1.2.17, 1.2.1.18 | ALDH6A1 | 3071714, 6885824 Closed in the default model.
MAR03744 | AKG + valine -> 3-methyl-2-oxobutyrate + glutamate | mitochondria | 2.6.1.42 | BCAT2 | 12234469, 12504794, 8938168, 9681479, 974100 Closed in the default model.
MAR03748 | 3-methyl-2-oxobutyrate + CoA + NAD+ -> CO2 + isobutyryl-CoA + NADH | mitochondria | 1.2.1.25 | BCKDHB and TMEM91 and BCKDHA | - Closed in the default model.
MAR03751 | isobutyryl-CoA + ubiquinone -> methacrylyl-CoA + ubiquinol | mitochondria | 1.3.8.1, 1.3.99.12 | ACADS or ACADSB | 12855692, 6401712, 6874697, 3597357
MAR03753 | H2O + methacrylyl-CoA -> 3-hydroxyisobutyryl-CoA | mitochondria | 4.2.1.17 | HADHA and EHHADH and ECHS1 | 10671535, 12467702
MAR03755 | 3-hydroxyisobutyryl-CoA + H2O -> 3-hydroxyisobutyrate + CoA + H+ | mitochondria | 3.1.2.4 | HIBCH | 11580916, 8188708
MAR03757 | 3-hydroxyisobutyrate + NAD+ -> 2-methyl-3-oxopropanoate + H+ + NADH | mitochondria | 1.1.1.31, 1.1.1.35 | HSD17B10 or HIBADH or HADH | 10329704, 10989433, 16466957, 16794601, 6773478, 8313870, 8687463
MAR03761 | 2-methyl-3-oxopropanoate + CoA + NAD+ -> (R)-methylmalonyl-CoA + H+ + NADH | mitochondria | 1.2.1.18 | ALDH6A1 | 10989432, 2768248
MAR03795 | 2-methyl-3-oxopropanoate + CoA + NAD+ -> CO2 + NADH + propanoyl-CoA | mitochondria | 1.2.1.27 | ALDH6A1 | 10989432, 1527093, 2768248, 8120000 Closed in the default model.
MAR08088 | 2-methyl-3-oxopropanoate + glutamate <-> AKG + L-3-amino-isobutanoate | mitochondria | 2.6.1.22 | ABAT | -
MAR03778 | AKG + isoleucine -> 2-oxo-3-methylvalerate + glutamate | mitochondria | 2.6.1.42 | BCAT2 | 12234469, 12504794, 8938168, 9681479, 974100 Closed in the default model.
MAR06419 | 2-oxo-3-methylvalerate + H+ + lipoamide -> CO2 + S-(2-methylbutanoyl)-dihydrolipoamide | mitochondria | 1.2.4.4 | BCKDHB and TMEM91 and BCKDHA | 11839747, 12387880, 15576032 Closed in the default model.
MAR06420 | CoA + S-(2-methylbutanoyl)-dihydrolipoamide -> 2-methylbutyryl-CoA + dihydrolipoamide | mitochondria | 2.3.1.168 | DBT | 1943690 Closed in the default model.
MAR03783 | 2-methylbutyryl-CoA + ubiquinone -> tiglyl-CoA + ubiquinol | mitochondria | 1.3.8.1, 1.3.99.12 | ACADS or ACADSB | 6401712 Closed in the default model.
MAR03785 | H2O + tiglyl-CoA -> (S)-3-hydroxy-2-methylbutyryl-CoA | mitochondria | 4.2.1.17 | HADHA and EHHADH and ECHS1 | 10671535, 12467702
MAR03823 | (S)-3-hydroxy-2-methylbutyryl-CoA + NAD+ -> 2-methylacetoacetyl-CoA + H+ + NADH | mitochondria | 1.1.1.178, 1.1.1.35 | HSD17B10 or HADH | 10329704, 7639524, 8687463 Closed in the default model.
Formation of 2-Methyl-3-Hydroxy-Butyrate | (S)-3-hydroxy-2-methylbutyryl-CoA + H2O -> CoA + H+ + 2-Methyl-3-Hydroxy-Butyrate | mitochondria | - | - | 10755375, 1861461, 8487503
MAR03780 | 2-oxo-3-methylvalerate + CoA + NAD+ -> 2-methylbutyryl-CoA + CO2 + NADH | mitochondria | 1.2.1.25 | BCKDHB and TMEM91 and BCKDHA | - Closed in the default model.
MAR03792 | 2-methyl-3-oxopropanoate + glutamate <-> AKG + D-3-amino-isobutanoate | mitochondria | 2.6.1.22, 2.6.1.40 | AGXT2 or ABAT | 5773299
MAR03765 | AKG + leucine -> 4-methyl-2-oxopentanoate + glutamate | mitochondria | 2.6.1.42, 2.6.1.6 | BCAT2 | 12234469, 12504794, 8938168, 9681479, 974100 Closed in the default model.
MAR06421 | 4-methyl-2-oxopentanoate + H+ + lipoamide -> CO2 + S-(3-methylbutanoyl)-dihydrolipoamide | mitochondria | 1.2.4.4 | BCKDHB and TMEM91 and BCKDHA | 11839747, 12387880, 15576032 Closed in the default model.
MAR06422 | CoA + S-(3-methylbutanoyl)-dihydrolipoamide -> dihydrolipoamide + isovaleryl-CoA | mitochondria | 2.3.1.168 | DBT | 1943690 Closed in the default model.
MAR03767 | 4-methyl-2-oxopentanoate + CoA + NAD+ -> CO2 + isovaleryl-CoA + NADH | mitochondria | 1.2.1.25 | BCKDHB and TMEM91 and BCKDHA | -
MAR03759 | 2-methyl-3-oxopropanoate + H2O + NAD+ -> 2 H+ + methylmalonate + NADH | mitochondria | 1.2.1.3, 1.2.3.1 | ALDH3A2 or ALDH2 or ALDH1B1 or AOX1 or ALDH9A1 or ALDH7A1 | 10947204, 10989432, 1527093, 16683190, 8120000, 8155713, 8634152, 9787093 Closed in the default model.
MAR06416 | 3-methyl-2-oxobutyrate + H+ + lipoamide -> CO2 + S-(2-methylpropanoyl)-dihydrolipoamide | mitochondria | 1.2.4.4 | BCKDHB and TMEM91 and BCKDHA | 11839747, 12387880, 15576032 Closed in the default model.
MAR06417 | CoA + S-(2-methylpropanoyl)-dihydrolipoamide -> dihydrolipoamide + isobutyryl-CoA | mitochondria | 2.3.1.168 | DBT | 9665099, 2699399, 9665099, 2699399 Closed in the default model.